Core_model_1_0_0_alpha (Subasree514/Flux_Simulations): chlorophyll cycle
Organism: an organism or community that the file does not name
7 reactions.

- PHYTYL-PYROPHOSPHATE + CHLOROPHYLLIDE-A + H+ <=> PPi + CHLOROPHYLL-A in the plastid. RXN1F-66:NIL (EC 2.5.1.62), no gene assigned.
- H+ + OXYGEN-MOLECULE + CHLOROPHYLLIDE-A + NADPH => NADP + H2O + 7-hydroxychlorophyllide a in the plastid. RXN-7676:Chlorophyllide-a oxygenase (EC 1.13.12.14), no gene assigned.
- H+ + OXYGEN-MOLECULE + NADPH + 7-hydroxychlorophyllide a => NADP + 2 H2O + chlorophyllide b in the plastid. RXN-7677:Chlorophyllide-a oxygenase (EC 1.13.12.14), no gene assigned.
- PHYTYL-PYROPHOSPHATE + chlorophyllide b + 2 H+ => PPi + CHLOROPHYLL-B in the plastid. RXN-7674:NIL (EC 2.5.1.-), no gene assigned.
- CHLOROPHYLL-B + NADPH => NADP + 7-hydroxychlorophyll a in the plastid. RXN-7678:NIL (EC 1.1.1.294), no gene assigned.
- 7-hydroxychlorophyll a + 2 H+ + 2 Reduced_ferredoxins => 2 Oxidized_ferredoxins + H2O + CHLOROPHYLL-A in the plastid. RXN-7679:NIL (EC 1.17.7.-), no gene assigned.
- CHLOROPHYLL-B + NADH => NAD + 7-hydroxychlorophyll a in the plastid. RXN-7678:NIL (EC 1.1.1.294), no gene assigned.